pig_core (SizheQiu/PigGEM2025): Transport, extracellular
Organism: an organism or community that the file does not name
36 reactions and 271 genes.
The model file names no subsystems; reactions are grouped by the subsystem or pathway that their identifiers have in BiGG, VMH, KEGG or MetaCyc, so a group may be only a fragment of its pathway.

1. D-glucose transport in via proton symport
   D-Glucose [extracellular space] + H+ [extracellular space] ⇌ D-Glucose [cytosol] + H+ [cytosol]
   Genes: NP_001012297.1 or XP_020942035.1 or XP_020942034.1 or XP_020942036.1 or XP_020942037.1 or NP_001157493.1 or NP_999347.1 or XP_020927760.1 or XP_020952336.1 or XP_020936973.1 or XP_020936972.1 or NP_001103892.1 or XP_020936970.1 or XP_020927949.1 or XP_005657206.1 or XP_020936971.1 or XP_020927951.1

2. Glucose transport  uniport
   D-Glucose [extracellular space] ⇌ D-Glucose [cytosol]
   Genes: XP_003353749.1 or XP_005660495.1 or XP_003480656.1 or XP_005660496.1 or XP_001929438.2 or XP_005673051.2 or NP_001121905.1 or XP_020952567.1 or XP_020948050.1 or XP_020948051.1 or NP_001090886.1 or XP_020952567.1 or XP_020948050.1 or XP_020948051.1 or NP_001121905.1 or NP_001090886.1 or XP_020948051.1 or XP_020948050.1 or XP_020952567.1 or NP_001121905.1 or NP_001090886.1 or XP_003121239.3 or XP_020943303.1 or XP_005652727.1 or XP_020943313.1 or XP_020948051.1 or XP_020948050.1 or XP_020952567.1 or NP_001121905.1 or XP_020956670.1 or XP_003353749.1 or XP_003480656.1 or XP_005660495.1 or XP_005660496.1 or NP_001090886.1 or XP_020952567.1 or NP_001121905.1 or XP_020948051.1 or XP_020948050.1 or XP_020950940.1 or XP_020950941.1

3. L lactate reversible transport via proton symport
   H+ [extracellular space] + L-Lactate [extracellular space] ⇌ H+ [cytosol] + L-Lactate [cytosol]
   Genes: XP_020947159.1 or XP_020922027.1 or XP_020922026.1 or XP_020922025.1 or XP_020922024.1 or XP_020922023.1 or XP_020922022.1 or XP_020922021.1 or XP_020922020.1 or XP_013845288.2 or XP_020922027.1 or XP_020922026.1 or XP_020922025.1 or XP_020922024.1 or XP_020922023.1 or XP_020922022.1 or XP_020922021.1 or XP_020922020.1 or XP_013845288.2 or XP_020947159.1 or NP_001121917.1 or XP_020944110.1 or XP_020944109.1 or XP_013843595.2 or XP_020947570.1 or XP_020947569.1 or XP_020947568.1 or XP_013853134.1 or XP_013853133.1 or XP_013853132.1 or XP_013853131.1 or XP_003126385.1 or XP_020947570.1 or XP_020947569.1 or XP_020947568.1 or XP_013853134.1 or XP_013853133.1 or XP_013853132.1 or XP_013853131.1 or XP_003126385.1 or XP_020944110.1 or XP_020944109.1 or NP_001121917.1 or XP_013843595.2 or XP_020947159.1

4. O2 transport  diffusion
   O2 [extracellular space] ⇌ O2 [cytosol]

5. Ammonia transport via proton antiport
   H+ [extracellular space] + Ammonium [cytosol] ⇌ H+ [cytosol] + Ammonium [extracellular space]
   Genes: XP_003128488.1 or XP_020954028.1 or XP_020954027.1 or NP_001038042.1 or XP_020944353.1 or NP_999161.1 or XP_020944354.1 or XP_020944354.1 or XP_020944353.1 or XP_020954028.1 or XP_020954027.1 or NP_001038042.1 or NP_999161.1

6. H2O transport via diffusion
   H2O [extracellular space] ⇌ H2O [cytosol]
   Genes: NP_001157493.1 or XP_020927760.1 or NP_999347.1 or XP_020942035.1 or XP_020927949.1 or XP_020942034.1 or XP_020952336.1 or XP_020936970.1 or XP_020936973.1 or XP_020936972.1 or NP_001103892.1 or XP_020942036.1 or XP_020942037.1 or NP_001012297.1 or XP_005657206.1 or XP_020927951.1 or XP_020936971.1 or XP_020927950.1

7. Pyruvate transport in via proton symport
   H+ [extracellular space] + Pyruvate [extracellular space] ⇌ H+ [cytosol] + Pyruvate [cytosol]
   Genes: XP_020922027.1 or XP_020922026.1 or XP_020922025.1 or XP_020922024.1 or XP_020922023.1 or XP_020922022.1 or XP_020922021.1 or XP_020922020.1 or XP_013845288.2 or XP_020947159.1 or XP_020947570.1 or XP_020947569.1 or XP_020947568.1 or XP_013853134.1 or XP_013853133.1 or XP_013853132.1 or XP_013853131.1 or XP_003126385.1 or XP_020944110.1 or XP_020944109.1 or NP_001121917.1 or XP_013843595.2 or XP_020947159.1 or NP_001121917.1 or XP_020944110.1 or XP_020944109.1 or XP_013843595.2 or XP_020947570.1 or XP_020947569.1 or XP_020947568.1 or XP_013853134.1 or XP_013853133.1 or XP_013853132.1 or XP_013853131.1 or XP_003126385.1

8. Choline uniport
   Choline [extracellular space] ⇌ Choline [cytosol]
   Genes: XP_020932858.1 or XP_005661697.1 or NP_001139224.1 or XP_003123960.1 or XP_020941084.1 or XP_020941087.1 or XP_020941083.1 or XP_020941082.1 or XP_020941088.1 or XP_020941089.1 or XP_020941091.1 or XP_013850566.2 or XP_020941090.1 or XP_020941086.1 or XP_020941085.1 or XP_020941092.1 or NP_999067.1 or XP_020938093.1 or NP_001335904.1 or XP_020938207.1

9. Bicarbonate transport (Na/HCO3 cotransport)
   Bicarbonate [extracellular space] + Sodium [extracellular space] ⇌ Bicarbonate [cytosol] + Sodium [cytosol]
   Genes: XP_020927123.1 or XP_020927124.1 or XP_020927128.1 or XP_020927129.1 or XP_020927130.1 or XP_020927133.1 or XP_020956161.1 or XP_020956165.1 or XP_020956164.1 or XP_020956163.1 or XP_020927126.1 or XP_020927125.1 or XP_013836883.2 or XP_020927121.1 or XP_020927131.1 or XP_020927127.1 or XP_020956162.1 or NP_001025704.1 or XP_013836881.2 or XP_013836882.2 or XP_020927134.1 or XP_020927135.1 or XP_020931562.1 or XP_013843728.2 or XP_020947322.1 or XP_020947320.1 or XP_020947321.1 or XP_020947319.1 or XP_013843727.2 or XP_013843729.2 or XP_013843730.2 or XP_020956158.1 or XP_020956160.1 or XP_020956159.1 or XP_013844774.2 or NP_001302595.1

10. CO2 transporter via diffusion
   CO2 [extracellular space] ⇌ CO2 [cytosol]
   Genes: XP_020934183.1 or NP_999619.1

11. Sodium transport (uniport)
   Sodium [extracellular space] ⇌ Sodium [cytosol]
   Genes: NP_001157493.1 or XP_020927760.1 or NP_999347.1 or XP_020942035.1 or XP_020927949.1 or XP_020942034.1 or XP_020952336.1 or XP_020936970.1 or XP_020936973.1 or XP_020936972.1 or NP_001103892.1 or XP_020942036.1 or XP_020942037.1 or NP_001012297.1 or XP_005657206.1 or XP_020927951.1 or XP_020936971.1 or XP_020927950.1 or XP_005657206.1 or XP_020942035.1 or XP_020942034.1 or NP_001157493.1 or NP_001012297.1 or XP_020927760.1 or NP_999575.1

12. Acetate reversible transport via proton symport
   Acetate [extracellular space] + H+ [extracellular space] ⇌ Acetate [cytosol] + H+ [cytosol]
   Genes: XP_020944110.1 or XP_020944109.1 or NP_001121917.1 or XP_013843595.2 or XP_020947570.1 or XP_020947569.1 or XP_020947568.1 or XP_013853134.1 or XP_013853133.1 or XP_013853132.1 or XP_013853131.1 or XP_003126385.1 or XP_020947570.1 or XP_020947569.1 or XP_020947568.1 or XP_013853134.1 or XP_013853133.1 or XP_013853132.1 or XP_013853131.1 or XP_003126385.1 or XP_020944110.1 or XP_020944109.1 or NP_001121917.1 or XP_013843595.2 or XP_020947159.1 or XP_020947159.1 or XP_020922027.1 or XP_020922026.1 or XP_020922025.1 or XP_020922024.1 or XP_020922023.1 or XP_020922022.1 or XP_020922021.1 or XP_020922020.1 or XP_013845288.2 or XP_020947570.1 or XP_020947569.1 or XP_020947568.1 or XP_013853134.1 or XP_013853133.1 or XP_013853132.1 or XP_013853131.1 or XP_003126385.1 or XP_020922321.1 or XP_020922320.1 or XP_020922318.1 or XP_020922027.1 or XP_020922026.1 or XP_020922025.1 or XP_020922024.1 or XP_020922023.1 or XP_020922022.1 or XP_020922021.1 or XP_020922020.1 or XP_013845288.2 or XP_020947159.1

13. Hypoxanthine transport
   Hypoxanthine [extracellular space] ⇌ Hypoxanthine [cytosol]
   Genes: XP_013849510.1 or XP_020938460.1 or XP_020938459.1 or XP_020938463.1 or XP_020938462.1 or XP_020954448.1 or XP_003122535.1 or XP_013849512.1

14. Sulfate transport via sodium symport
   2 Sodium [extracellular space] + Sulfate [extracellular space] ⇌ 2 Sodium [cytosol] + Sulfate [cytosol]
   Genes: XP_003134691.1

15. L-asparagine transport in via sodium symport
   L-Asparagine [extracellular space] + Sodium [extracellular space] → L-Asparagine [cytosol] + Sodium [cytosol]
   Genes: XP_003355677.2 or XP_003126674.1 or NP_001304010.1 or XP_003358496.1 or XP_005669647.1 or XP_013853418.1 or XP_003126674.1 or NP_001304010.1 or XP_020935141.1 or XP_013846330.1 or XP_020935140.1 or XP_013853418.1 or XP_020948241.1 or XP_020948240.1 or XP_020948239.1 or XP_013853419.2 or XP_020935143.1 or XP_005657851.1 or XP_005657850.1 or NP_001230411.1 or XP_003358496.1 or XP_005669647.1 or XP_003355677.2 or NP_001335331.1 or XP_020938910.1 or XP_020948241.1 or XP_020948240.1 or XP_020948239.1 or XP_013853419.2 or XP_003126674.1 or NP_001304010.1 or XP_003358496.1 or XP_005669647.1 or XP_013853418.1 or XP_020935143.1 or XP_005657851.1 or XP_005657850.1 or NP_001230411.1 or XP_020935140.1 or XP_020935141.1 or XP_013846330.1

16. L-cysteine transport via diffusion (extracellular to cytosol)
   L-Cysteine [extracellular space] ⇌ L-Cysteine [cytosol]
   Genes: XP_020923226.1 or XP_020923224.1 or XP_020923223.1 or XP_003358239.3 or XP_020923225.1 or XP_013845454.1 or XP_013845453.1 or XP_005657072.2 or XP_020938695.1 or XP_020923222.1

17. L-glutamine reversible transport via sodium symport
   L-Glutamine [extracellular space] + Sodium [extracellular space] → L-Glutamine [cytosol] + Sodium [cytosol]
   Genes: XP_003126674.1 or NP_001304010.1 or XP_020935141.1 or XP_013846330.1 or XP_020935140.1 or XP_013853418.1 or XP_020948241.1 or XP_020948240.1 or XP_020948239.1 or XP_013853419.2 or XP_020935143.1 or XP_005657851.1 or XP_005657850.1 or NP_001230411.1 or XP_003358496.1 or XP_005669647.1 or XP_003355677.2 or XP_003355677.2 or XP_003126674.1 or NP_001304010.1 or XP_003358496.1 or XP_005669647.1 or XP_013853418.1 or NP_001335331.1 or XP_020938910.1 or XP_020948241.1 or XP_020948240.1 or XP_020948239.1 or XP_013853419.2 or XP_003126674.1 or NP_001304010.1 or XP_003358496.1 or XP_005669647.1 or XP_013853418.1 or XP_020935143.1 or XP_005657851.1 or XP_005657850.1 or NP_001230411.1 or XP_020935140.1 or XP_020935141.1 or XP_013846330.1

18. L-lysine transport in via sodium symport
   L-Lysine [extracellular space] + Sodium [extracellular space] → L-Lysine [cytosol] + Sodium [cytosol]
   Genes: NP_001335331.1 or XP_020938910.1 or XP_020932858.1 or XP_005661697.1 or NP_001139224.1 or XP_003123960.1 or XP_020941084.1 or XP_020941087.1 or XP_020941083.1 or XP_020941082.1 or XP_020941088.1 or XP_020941089.1 or XP_020941091.1 or XP_013850566.2 or XP_020941090.1 or XP_020941086.1 or XP_020941085.1 or XP_020941092.1

19. L proline reversible transport via proton symport
   H+ [extracellular space] + L-Proline [extracellular space] ⇌ H+ [cytosol] + L-Proline [cytosol]
   Genes: XP_013834722.1 or XP_020932734.1 or XP_020932731.1 or XP_003134188.2 or XP_020932732.1 or XP_020932736.1 or XP_020932741.1 or XP_020932740.1 or XP_020932739.1 or XP_020932738.1 or XP_020932737.1 or XP_020918296.1 or XP_005667282.2 or XP_020932735.1

20. L-tyrosine transport
   L-Tyrosine [extracellular space] ⇌ L-Tyrosine [cytosol]
   Genes: XP_020946871.1 or XP_020946874.1 or XP_020936114.1 or XP_020936113.1 or XP_020936112.1

21. L-methionine transport in via sodium symport
   L-Methionine [extracellular space] + Sodium [extracellular space] → L-Methionine [cytosol] + Sodium [cytosol]
   Genes: XP_003355677.2 or XP_003126674.1 or NP_001304010.1 or XP_003358496.1 or XP_005669647.1 or XP_013853418.1 or XP_003126674.1 or NP_001304010.1 or XP_020935141.1 or XP_013846330.1 or XP_020935140.1 or XP_013853418.1 or XP_020948241.1 or XP_020948240.1 or XP_020948239.1 or XP_013853419.2 or XP_020935143.1 or XP_005657851.1 or XP_005657850.1 or NP_001230411.1 or XP_003358496.1 or XP_005669647.1 or XP_003355677.2 or NP_001335331.1 or XP_020938910.1 or XP_020932858.1 or XP_005661697.1 or NP_001139224.1 or XP_003123960.1 or XP_020941084.1 or XP_020941087.1 or XP_020941083.1 or XP_020941082.1 or XP_020941088.1 or XP_020941089.1 or XP_020941091.1 or XP_013850566.2 or XP_020941090.1 or XP_020941086.1 or XP_020941085.1 or XP_020941092.1

22. L-leucine transport in via sodium symport
   L-Leucine [extracellular space] + Sodium [extracellular space] → L-Leucine [cytosol] + Sodium [cytosol]
   Genes: XP_020932808.1 or XP_020932807.1 or XP_020920824.1 or XP_020920823.1 or XP_020920822.1 or XP_020920821.1 or NP_001012631.1 or NP_001124445.1 or XP_003356094.3 or NP_001103890.1 or XP_020950570.1 or XP_020932806.1 or XP_020948241.1 or XP_020948240.1 or XP_020948239.1 or XP_013853419.2 or XP_003126674.1 or NP_001304010.1 or XP_003358496.1 or XP_005669647.1 or XP_013853418.1 or XP_020935143.1 or XP_005657851.1 or XP_005657850.1 or NP_001230411.1 or XP_020935140.1 or XP_020935141.1 or XP_013846330.1 or XP_020920824.1 or XP_020920823.1 or XP_020920822.1 or XP_020920821.1 or NP_001012631.1 or XP_020932808.1 or XP_020932807.1 or XP_020932806.1 or NP_001103890.1 or NP_001124445.1 or XP_003356094.3 or XP_020950571.1 or XP_020950569.1 or XP_013854195.1 or XP_020950570.1 or XP_003355677.2 or XP_003126674.1 or NP_001304010.1 or XP_003358496.1 or XP_005669647.1 or XP_013853418.1 or XP_003353857.2 or NP_001124445.1 or XP_003356094.3 or XP_020920824.1 or XP_020920823.1 or XP_020920822.1 or XP_020920821.1 or NP_001012631.1 or XP_020950571.1 or XP_020950569.1 or XP_013854195.1 or XP_013854194.2 or XP_003127472.2 or XP_003127474.3 or XP_020932808.1 or XP_020932807.1 or XP_013854202.2 or XP_020949060.1 or XP_020949057.1 or XP_005664865.1 or XP_005664861.2 or NP_001231094.1 or XP_020932806.1 or NP_001103890.1 or XP_020949063.1 or XP_020949058.1 or XP_020949061.1 or XP_020949064.1 or XP_020953219.1 or XP_020949059.1 or XP_020949062.1 or XP_020950577.1 or XP_020950572.1 or XP_020950576.1 or XP_013854186.2 or XP_020950575.1 or XP_013854200.2 or XP_003127469.2 or XP_020950573.1 or XP_020950574.1 or XP_020950570.1 or NP_001335331.1 or XP_020938910.1

23. L-serine via sodium symport
   Sodium [extracellular space] + L-Serine [extracellular space] → Sodium [cytosol] + L-Serine [cytosol]
   Genes: XP_003355677.2 or XP_003126674.1 or NP_001304010.1 or XP_003358496.1 or XP_005669647.1 or XP_013853418.1 or XP_003126674.1 or NP_001304010.1 or XP_020935141.1 or XP_013846330.1 or XP_020935140.1 or XP_013853418.1 or XP_020948241.1 or XP_020948240.1 or XP_020948239.1 or XP_013853419.2 or XP_020935143.1 or XP_005657851.1 or XP_005657850.1 or NP_001230411.1 or XP_003358496.1 or XP_005669647.1 or XP_003355677.2 or NP_001335331.1 or XP_020938910.1 or XP_020948241.1 or XP_020948240.1 or XP_020948239.1 or XP_013853419.2 or XP_003126674.1 or NP_001304010.1 or XP_003358496.1 or XP_005669647.1 or XP_013853418.1 or XP_020935143.1 or XP_005657851.1 or XP_005657850.1 or NP_001230411.1 or XP_020935140.1 or XP_020935141.1 or XP_013846330.1

24. L-histidine transport in via sodium symport
   L-Histidine [extracellular space] + Sodium [extracellular space] → L-Histidine [cytosol] + Sodium [cytosol]
   Genes: NP_001335331.1 or XP_020938910.1 or XP_003126674.1 or NP_001304010.1 or XP_020935141.1 or XP_013846330.1 or XP_020935140.1 or XP_013853418.1 or XP_020948241.1 or XP_020948240.1 or XP_020948239.1 or XP_013853419.2 or XP_020935143.1 or XP_005657851.1 or XP_005657850.1 or NP_001230411.1 or XP_003358496.1 or XP_005669647.1 or XP_003355677.2

25. L-threonine  via sodium symport
   Sodium [extracellular space] + L-Threonine [extracellular space] → Sodium [cytosol] + L-Threonine [cytosol]
   Genes: XP_003126674.1 or NP_001304010.1 or XP_020935141.1 or XP_013846330.1 or XP_020935140.1 or XP_013853418.1 or XP_020948241.1 or XP_020948240.1 or XP_020948239.1 or XP_013853419.2 or XP_020935143.1 or XP_005657851.1 or XP_005657850.1 or NP_001230411.1 or XP_003358496.1 or XP_005669647.1 or XP_003355677.2 or NP_001335331.1 or XP_020938910.1 or XP_003355677.2 or XP_003126674.1 or NP_001304010.1 or XP_003358496.1 or XP_005669647.1 or XP_013853418.1

26. L-phenylalanine transport in via sodium symport
   Sodium [extracellular space] + L-Phenylalanine [extracellular space] → Sodium [cytosol] + L-Phenylalanine [cytosol]
   Genes: NP_001124445.1 or XP_003356094.3 or XP_020920824.1 or XP_020920823.1 or XP_020920822.1 or XP_020920821.1 or NP_001012631.1 or XP_020950571.1 or XP_020950569.1 or XP_013854195.1 or XP_013854194.2 or XP_003127472.2 or XP_003127474.3 or XP_020932808.1 or XP_020932807.1 or XP_013854202.2 or XP_020949060.1 or XP_020949057.1 or XP_005664865.1 or XP_005664861.2 or NP_001231094.1 or XP_020932806.1 or NP_001103890.1 or XP_020949063.1 or XP_020949058.1 or XP_020949061.1 or XP_020949064.1 or XP_020953219.1 or XP_020949059.1 or XP_020949062.1 or XP_020950577.1 or XP_020950572.1 or XP_020950576.1 or XP_013854186.2 or XP_020950575.1 or XP_013854200.2 or XP_003127469.2 or XP_020950573.1 or XP_020950574.1 or XP_020950570.1 or XP_020948241.1 or XP_020948240.1 or XP_020948239.1 or XP_013853419.2 or XP_003126674.1 or NP_001304010.1 or XP_003358496.1 or XP_005669647.1 or XP_013853418.1 or XP_020935143.1 or XP_005657851.1 or XP_005657850.1 or NP_001230411.1 or XP_020935140.1 or XP_020935141.1 or XP_013846330.1 or NP_001335331.1 or XP_020938910.1 or XP_020920824.1 or XP_020920823.1 or XP_020920822.1 or XP_020920821.1 or NP_001012631.1 or XP_020932808.1 or XP_020932807.1 or XP_020932806.1 or NP_001103890.1 or NP_001124445.1 or XP_003356094.3 or XP_020950571.1 or XP_020950569.1 or XP_013854195.1 or XP_020950570.1 or XP_003355677.2 or XP_003126674.1 or NP_001304010.1 or XP_003358496.1 or XP_005669647.1 or XP_013853418.1 or XP_020932808.1 or XP_020932807.1 or XP_020920824.1 or XP_020920823.1 or XP_020920822.1 or XP_020920821.1 or NP_001012631.1 or NP_001124445.1 or XP_003356094.3 or NP_001103890.1 or XP_020950570.1 or XP_020932806.1 or XP_003126674.1 or NP_001304010.1 or XP_020935141.1 or XP_013846330.1 or XP_020935140.1 or XP_013853418.1 or XP_020948241.1 or XP_020948240.1 or XP_020948239.1 or XP_013853419.2 or XP_020935143.1 or XP_005657851.1 or XP_005657850.1 or NP_001230411.1 or XP_003358496.1 or XP_005669647.1 or XP_003355677.2

27. L-arginine transport in via sodium symport
   L-Arginine [extracellular space] + Sodium [extracellular space] → L-Arginine [cytosol] + Sodium [cytosol]
   Genes: NP_001335331.1 or XP_020938910.1

28. L-isoleucine transport in via sodium symport
   L-Isoleucine [extracellular space] + Sodium [extracellular space] → L-Isoleucine [cytosol] + Sodium [cytosol]
   Genes: NP_001335331.1 or XP_020938910.1

29. L-valine transport in via sodium symport
   Sodium [extracellular space] + L-Valine [extracellular space] → Sodium [cytosol] + L-Valine [cytosol]
   Genes: NP_001335331.1 or XP_020938910.1

30. L-tryptophan transport
   L-Tryptophan [extracellular space] ⇌ L-Tryptophan [cytosol]
   Genes: XP_020946871.1 or XP_020946874.1 or XP_020936114.1 or XP_020936113.1 or XP_020936112.1

31. L-aspartate transport via Na, H symport and K antiport
   L-Aspartate [extracellular space] + H+ [extracellular space] + Potassium [cytosol] + 3 Sodium [extracellular space] → L-Aspartate [cytosol] + H+ [cytosol] + Potassium [extracellular space] + 3 Sodium [cytosol]
   Genes: NP_001276873.1 or XP_020932209.1 or XP_013854831.2 or XP_013851554.1 or XP_003356032.3 or NP_001276875.1 or XP_003123477.1 or NP_001158121.1 or NP_001231354.1 or XP_005661053.1 or XP_003480756.2 or XP_020940937.1 or XP_020940936.1 or XP_020940935.1 or XP_005661052.1 or XP_020952273.1 or NP_001276875.1 or XP_003480756.2 or XP_005661053.1 or XP_005661052.1 or XP_020940937.1 or XP_020940936.1 or XP_020940935.1 or XP_020932209.1 or NP_001276873.1 or NP_001231354.1 or NP_001158121.1 or XP_003123477.1 or XP_013854831.2 or XP_020952273.1 or XP_020932209.1 or NP_001276875.1 or NP_001276874.1 or XP_003123477.1 or XP_013854831.2 or XP_020952273.1 or XP_020940937.1 or XP_020940936.1 or XP_020940935.1 or XP_003480756.2 or XP_005661053.1 or XP_005661052.1 or NP_001158121.1 or XP_013851554.1 or XP_003356032.3 or XP_003127286.3 or NP_001231354.1 or NP_001276873.1 or XP_003123477.1 or NP_001231354.1 or NP_001276873.1 or NP_001276874.1 or XP_020932209.1 or NP_001158121.1 or XP_003480756.2 or XP_005661053.1 or XP_020940937.1 or XP_020940936.1 or XP_020940935.1 or XP_005661052.1 or XP_013854831.2 or NP_001276875.1 or XP_013851554.1 or XP_003356032.3 or XP_020952273.1 or XP_020943109.1 or NP_001231354.1 or NP_001158121.1 or NP_001276875.1 or XP_020932209.1 or NP_001276873.1 or XP_003123477.1 or XP_013854831.2 or XP_020952273.1 or XP_003480756.2 or XP_020940937.1 or XP_020940936.1 or XP_020940935.1 or XP_005661053.1 or XP_005661052.1 or NP_001276874.1

32. L alanine reversible transport via proton symport
   L-Alanine [extracellular space] + H+ [extracellular space] ⇌ L-Alanine [cytosol] + H+ [cytosol]
   Genes: XP_013834722.1 or XP_020932734.1 or XP_020932731.1 or XP_003134188.2 or XP_020932732.1 or XP_020932736.1 or XP_020932741.1 or XP_020932740.1 or XP_020932739.1 or XP_020932738.1 or XP_020932737.1 or XP_020918296.1 or XP_005667282.2 or XP_020932735.1

33. Glutamate transport via Na, H symport and K antiport
   L-Glutamate [extracellular space] + H+ [extracellular space] + Potassium [cytosol] + 3 Sodium [extracellular space] → L-Glutamate [cytosol] + H+ [cytosol] + Potassium [extracellular space] + 3 Sodium [cytosol]
   Genes: NP_001276875.1 or XP_003480756.2 or XP_005661053.1 or XP_005661052.1 or XP_020940937.1 or XP_020940936.1 or XP_020940935.1 or XP_020932209.1 or NP_001276873.1 or NP_001231354.1 or NP_001158121.1 or XP_003123477.1 or XP_013854831.2 or XP_020952273.1 or NP_001276873.1 or XP_020932209.1 or XP_013854831.2 or XP_013851554.1 or XP_003356032.3 or NP_001276875.1 or XP_003123477.1 or NP_001158121.1 or NP_001231354.1 or XP_005661053.1 or XP_003480756.2 or XP_020940937.1 or XP_020940936.1 or XP_020940935.1 or XP_005661052.1 or XP_020952273.1 or XP_003123477.1 or NP_001231354.1 or NP_001276873.1 or NP_001276874.1 or XP_020932209.1 or NP_001158121.1 or XP_003480756.2 or XP_005661053.1 or XP_020940937.1 or XP_020940936.1 or XP_020940935.1 or XP_005661052.1 or XP_013854831.2 or NP_001276875.1 or XP_013851554.1 or XP_003356032.3 or XP_020952273.1 or XP_020943109.1 or NP_001231354.1 or NP_001158121.1 or NP_001276875.1 or XP_020932209.1 or NP_001276873.1 or XP_003123477.1 or XP_013854831.2 or XP_020952273.1 or XP_003480756.2 or XP_020940937.1 or XP_020940936.1 or XP_020940935.1 or XP_005661053.1 or XP_005661052.1 or NP_001276874.1 or XP_020932209.1 or NP_001276875.1 or NP_001276874.1 or XP_003123477.1 or XP_013854831.2 or XP_020952273.1 or XP_020940937.1 or XP_020940936.1 or XP_020940935.1 or XP_003480756.2 or XP_005661053.1 or XP_005661052.1 or NP_001158121.1 or XP_013851554.1 or XP_003356032.3 or XP_003127286.3 or NP_001231354.1 or NP_001276873.1

34. Glycine transport via sodium symport
   Glycine [extracellular space] + Sodium [extracellular space] → Glycine [cytosol] + Sodium [cytosol]
   Genes: NP_001335331.1 or XP_020938910.1 or XP_020948241.1 or XP_020948240.1 or XP_020948239.1 or XP_013853419.2 or XP_003126674.1 or NP_001304010.1 or XP_003358496.1 or XP_005669647.1 or XP_013853418.1 or XP_020935143.1 or XP_005657851.1 or XP_005657850.1 or NP_001230411.1 or XP_020935140.1 or XP_020935141.1 or XP_013846330.1 or XP_003126674.1 or NP_001304010.1 or XP_020935141.1 or XP_013846330.1 or XP_020935140.1 or XP_013853418.1 or XP_020948241.1 or XP_020948240.1 or XP_020948239.1 or XP_013853419.2 or XP_020935143.1 or XP_005657851.1 or XP_005657850.1 or NP_001230411.1 or XP_003358496.1 or XP_005669647.1 or XP_003355677.2 or XP_003355677.2 or XP_003126674.1 or NP_001304010.1 or XP_003358496.1 or XP_005669647.1 or XP_013853418.1

35. Urea transport via facilitate diffusion
   Urea [extracellular space] ⇌ Urea [cytosol]
   Genes: XP_020948116.1 or XP_020948138.1 or XP_020948129.1 or XP_020948141.1 or XP_020948161.1 or XP_020948155.1 or XP_020948165.1 or XP_020948146.1 or XP_020948146.1 or XP_020948116.1 or XP_020948161.1 or XP_020948155.1 or XP_020948165.1 or XP_020948141.1 or XP_020948138.1 or XP_020948129.1 or NP_001157493.1 or XP_020927760.1 or NP_999347.1 or XP_020942035.1 or XP_020927949.1 or XP_020942034.1 or XP_020952336.1 or XP_020936970.1 or XP_020936973.1 or XP_020936972.1 or NP_001103892.1 or XP_020942036.1 or XP_020942037.1 or NP_001012297.1 or XP_005657206.1 or XP_020927951.1 or XP_020936971.1 or XP_020927950.1 or NP_999575.1

36. Phosphate transport in/out via two Na+ symporter
   2 Sodium [extracellular space] + Phosphate [extracellular space] ⇌ 2 Sodium [cytosol] + Phosphate [cytosol]
   Genes: XP_020938012.1 or XP_020938011.1 or XP_020938009.1 or XP_020938007.1 or XP_020936845.1 or XP_020936844.1 or XP_020936843.1 or XP_020936842.1 or XP_020936841.1 or XP_020936840.1 or XP_020936839.1 or NP_001038088.1 or XP_020938005.1 or NP_001243701.1 or XP_005666619.2 or XP_020937998.1 or XP_020936849.1 or XP_020936847.1 or XP_020936846.1

Genes: NP_001012297.1, XP_020942035.1, XP_020942034.1, XP_020942036.1, XP_020942037.1, NP_001157493.1, NP_999347.1, XP_020927760.1, XP_020952336.1, XP_020936973.1, XP_020936972.1, NP_001103892.1, XP_020936970.1, XP_020927949.1, XP_005657206.1, XP_020936971.1, XP_020927951.1, XP_003353749.1, XP_005660495.1, XP_003480656.1, XP_005660496.1, XP_001929438.2, XP_005673051.2, NP_001121905.1, XP_020952567.1, XP_020948050.1, XP_020948051.1, NP_001090886.1, XP_003121239.3, XP_020943303.1, XP_005652727.1, XP_020943313.1, XP_020956670.1, XP_020950940.1, XP_020950941.1, XP_020947159.1, XP_020922027.1, XP_020922026.1, XP_020922025.1, XP_020922024.1, XP_020922023.1, XP_020922022.1, XP_020922021.1, XP_020922020.1, XP_013845288.2, NP_001121917.1, XP_020944110.1, XP_020944109.1, XP_013843595.2, XP_020947570.1, XP_020947569.1, XP_020947568.1, XP_013853134.1, XP_013853133.1, XP_013853132.1, XP_013853131.1, XP_003126385.1, XP_003128488.1, XP_020954028.1, XP_020954027.1, NP_001038042.1, XP_020944353.1, NP_999161.1, XP_020944354.1, XP_020927950.1, XP_020932858.1, XP_005661697.1, NP_001139224.1, XP_003123960.1, XP_020941084.1, XP_020941087.1, XP_020941083.1, XP_020941082.1, XP_020941088.1, XP_020941089.1, XP_020941091.1, XP_013850566.2, XP_020941090.1, XP_020941086.1, XP_020941085.1, XP_020941092.1, NP_999067.1, XP_020938093.1, NP_001335904.1, XP_020938207.1, XP_020927123.1, XP_020927124.1, XP_020927128.1, XP_020927129.1, XP_020927130.1, XP_020927133.1, XP_020956161.1, XP_020956165.1, XP_020956164.1, XP_020956163.1, XP_020927126.1, XP_020927125.1, XP_013836883.2, XP_020927121.1, XP_020927131.1, XP_020927127.1, XP_020956162.1, NP_001025704.1, XP_013836881.2, XP_013836882.2, XP_020927134.1, XP_020927135.1, XP_020931562.1, XP_013843728.2, XP_020947322.1, XP_020947320.1, XP_020947321.1, XP_020947319.1, XP_013843727.2, XP_013843729.2, XP_013843730.2, XP_020956158.1, XP_020956160.1, XP_020956159.1, XP_013844774.2, NP_001302595.1, XP_020934183.1, NP_999619.1, NP_999575.1, XP_020922321.1, XP_020922320.1, XP_020922318.1, XP_013849510.1, XP_020938460.1, XP_020938459.1, XP_020938463.1, XP_020938462.1, XP_020954448.1, XP_003122535.1, XP_013849512.1, XP_003134691.1, XP_003355677.2, XP_003126674.1, NP_001304010.1, XP_003358496.1, XP_005669647.1, XP_013853418.1, XP_020935141.1, XP_013846330.1, XP_020935140.1, XP_020948241.1, XP_020948240.1, XP_020948239.1, XP_013853419.2, XP_020935143.1, XP_005657851.1, XP_005657850.1, NP_001230411.1, NP_001335331.1, XP_020938910.1, XP_020923226.1, XP_020923224.1, XP_020923223.1, XP_003358239.3, XP_020923225.1, XP_013845454.1, XP_013845453.1, XP_005657072.2, XP_020938695.1, XP_020923222.1, XP_013834722.1, XP_020932734.1, XP_020932731.1, XP_003134188.2, XP_020932732.1, XP_020932736.1, XP_020932741.1, XP_020932740.1, XP_020932739.1, XP_020932738.1, XP_020932737.1, XP_020918296.1, XP_005667282.2, XP_020932735.1, XP_020946871.1, XP_020946874.1, XP_020936114.1, XP_020936113.1, XP_020936112.1, XP_020932808.1, XP_020932807.1, XP_020920824.1, XP_020920823.1, XP_020920822.1, XP_020920821.1, NP_001012631.1, NP_001124445.1, XP_003356094.3, NP_001103890.1, XP_020950570.1, XP_020932806.1, XP_020950571.1, XP_020950569.1, XP_013854195.1, XP_003353857.2, XP_013854194.2, XP_003127472.2, XP_003127474.3, XP_013854202.2, XP_020949060.1, XP_020949057.1, XP_005664865.1, XP_005664861.2, NP_001231094.1, XP_020949063.1, XP_020949058.1, XP_020949061.1, XP_020949064.1, XP_020953219.1, XP_020949059.1, XP_020949062.1, XP_020950577.1, XP_020950572.1, XP_020950576.1, XP_013854186.2, XP_020950575.1, XP_013854200.2, XP_003127469.2, XP_020950573.1, XP_020950574.1, NP_001276873.1, XP_020932209.1, XP_013854831.2, XP_013851554.1, XP_003356032.3, NP_001276875.1, XP_003123477.1, NP_001158121.1, NP_001231354.1, XP_005661053.1, XP_003480756.2, XP_020940937.1, XP_020940936.1, XP_020940935.1, XP_005661052.1, XP_020952273.1, NP_001276874.1, XP_003127286.3, XP_020943109.1, XP_020948116.1, XP_020948138.1, XP_020948129.1, XP_020948141.1, XP_020948161.1, XP_020948155.1, XP_020948165.1, XP_020948146.1, XP_020938012.1, XP_020938011.1, XP_020938009.1, XP_020938007.1, XP_020936845.1, XP_020936844.1, XP_020936843.1, XP_020936842.1, XP_020936841.1, XP_020936840.1, XP_020936839.1, NP_001038088.1, XP_020938005.1, NP_001243701.1, XP_005666619.2, XP_020937998.1, XP_020936849.1, XP_020936847.1, XP_020936846.1